Organism: Rattus norvegicus
Category: Metabolic

## Summary
A triglyceride (TG, triacylglycerol, TAG, or triacylglyceride) is an ester derived from glycerol and three fatty acids. Triglycerides are the main constituents of body fat in humans and other animals, as well as vegetable fat. They are also present in the blood to enable the bidirectional transference of adipose fat and blood glucose from the liver, and are a major component of human skin oils (Wikipedia). De novo biosynthesis of triglycerides is also known as the phosphatidic acid pathway, and it is mainly associated with the liver and adipose tissue. All membrane-localized enzymes are coloured dark green in the image. First, dihydroxyacetone phosphate (or glycerone phosphate) from glycolysis is used by the cytosolic enzyme glycerol-3-phosphate dehydrogenase [NAD(+)] to synthesize sn-glycerol 3-phosphate. Second, the mitochondrial outer membrane enzyme glycerol-3-phosphate acyltransferase esterifies an acyl-group to the sn-1 position of sn-glycerol 3-phosphate to form 1-acyl-sn-glycerol 3-phosphate (lysophosphatidic acid or LPA). The next three steps are localized to the endoplasmic reticulum membrane. The enzyme 1-acyl-sn-glycerol-3-phosphate acyltransferase converts LPA into phosphatidic acid (1,2-diacyl-sn-glycerol 3-phosphate) by esterifying an acyl-group to the sn-2 position of the glycerol backbone. Next, magnesium-dependent phosphatidate phosphatase catalyzes the conversion of phosphatidic acid into diacylglycerol. Last, the enzyme diacylglycerol O-acyltransferase synthesizes triacylglycerol from diacylglycerol and a fatty acyl-CoA.

## Proteins
Glycerol-3-phosphate dehydrogenase [NAD(+)] (Gpd1l, D3ZAP9); Glycerol-3-phosphate acyltransferase 2, mitochondrial (Gpat2, D3ZI76); 1-acylglycerol-3-phosphate O-acyltransferase 1; Lipin 2; Diacylglycerol O-acyltransferase 1 (Dgat1, Q9ERM3)

## Metabolites
Coenzyme A; DG(10:0/i-17:0/0:0); Decanoyl-CoA; Dihydroxyacetone phosphate; Glycerol 3-phosphate; Hydrogen Ion; Isoheptadecanoyl-CoA; Isotetracosanoyl-CoA; LPA(10:0/0:0); NAD; NADH; PA(10:0/i-17:0); Phosphate; TG(10:0/i-17:0/i-24:0); Water

## Reactions
1. NADH + Dihydroxyacetone phosphate + Hydrogen Ion => NAD + Glycerol 3-phosphate; catalysed by Glycerol-3-phosphate dehydrogenase [NAD(+)], cytoplasmic (Gpd1l)
2. Decanoyl-CoA + Glycerol 3-phosphate => Coenzyme A + LPA(10:0/0:0); catalysed by Glycerol-3-phosphate acyltransferase 2, mitochondrial (Gpat2)
3. Transport: LPA(10:0/0:0) [Mitochondrial Outer Membrane] => LPA(10:0/0:0) [Endoplasmic Reticulum Membrane]
4. Isoheptadecanoyl-CoA + LPA(10:0/0:0) => Coenzyme A + PA(10:0/i-17:0); catalysed by 1-acylglycerol-3-phosphate O-acyltransferase 1
5. PA(10:0/i-17:0) + Water => DG(10:0/i-17:0/0:0) + Phosphate; catalysed by Lipin 2
6. Isotetracosanoyl-CoA + DG(10:0/i-17:0/0:0) => Coenzyme A + TG(10:0/i-17:0/i-24:0); catalysed by Diacylglycerol O-acyltransferase (Dgat1)

## Linked pathways
Glycolysis via Dihydroxyacetone phosphate

Pathway: De Novo Triacylglycerol Biosynthesis TG(10:0/i-17:0/i-24:0) (SMP0105192, PW106233)